218140.0 (lanl/friendlyNets): D-Glutamine and D-glutamate metabolism
Organism: Bifidobacterium psychraerophilum
3 reactions and 3 genes.
The model file names no subsystems; reactions are grouped by the subsystem or pathway that their identifiers have in BiGG, VMH, KEGG or MetaCyc, so a group may be only a fragment of its pathway.

reaction | equation | compartment | EC | gene rule | PMID
UDP-N-acetylmuramate:L-alanine ligase (ADP-forming) | UDP-MurNAc + ATP + L-Alanine => UDP-N-acetylmuramoyl-L-alanine + ADP + Phosphate + H+ | cytosol | 6.3.2.8 | KFI81527.1 | -
UDP-N-acetylmuramoyl-L-alanine:D-glutamate ligase(ADP-forming) | D-Glutamate + ATP + UDP-N-acetylmuramoyl-L-alanine => ADP + Phosphate + H+ + UDP-N-acetylmuramoyl-L-alanyl-D-glutamate | cytosol | 6.3.2.9 | KFI81530.1 | -
glutamate racemase | L-Glutamate <=> D-Glutamate | cytosol | 5.1.1.3 | KFI81624.1 | -

Genes: KFI81527.1, KFI81530.1, KFI81624.1